One subsystem of SRR9274796.asm1 (Gibbons-Lab/2021_microbiome_course_data), a genome-scale metabolic model of an organism or community that the file does not name: 18 reactions and 16 genes.
The model file names no subsystems; reactions are grouped by the subsystem or pathway that their identifiers have in BiGG, VMH, KEGG or MetaCyc, so a group may be only a fragment of its pathway.

1. 4-(cytidine 5'-diphospho)-2-C-methyl-D-erythritol kinase
   4-(cytidine 5'-diphospho)-2-C-methyl-D-erythritol + ATP => 2-phospho-4-(cytidine 5'-diphospho)-2-C-methyl-D-erythritol + ADP + H+  (cytosol)
   Genes: k141_45_3

2. Dephospho-CoA kinase
   ATP + Dephospho-CoA => ADP + CoA + H+  (cytosol)
   Genes: k141_54_15

3. ATP:GTP 3'-diphosphotransferase, EC 2.7.6.5
   ATP + GTP => AMP + Guanosine 3'-diphosphate 5'-triphosphate + H+  (cytosol)
   Genes: k141_67_14 or k141_72_108

4. Hydroxymethylpyrimidine kinase (ATP)
   4-Amino-5-hydroxymethyl-2-methylpyrimidine + ATP => 4-Amino-2-methyl-5-phosphomethylpyrimidine + ADP + H+  (cytosol)
   Genes: k141_17_68

5. Lipoate-ATP adenylate transferase
   ATP + H+ + Lipoate => Lipoyl-AMP + Diphosphate  (cytosol)
   Genes: k141_59_12

6. NAD kinase
   ATP + NAD+ => ADP + NADP+ + H+  (cytosol)
   Genes: k141_54_67

7. Pyridoxal kinase
   ATP + Pyridoxal => ADP + Pyridoxal 5'-phosphate + H+  (cytosol)
   Genes: k141_17_68

8. Riboflavin kinase
   ATP + Riboflavin C17H20N4O6 => ADP + FMN C17H19N4O9P + H+  (cytosol)
   Genes: k141_3_10

9. FMN adenylyltransferase
   ATP + FMN C17H19N4O9P + H+ => FAD + Diphosphate  (cytosol)
   Genes: k141_3_10

10. Staphyloferrin A Mediated Iron Acquisition
   Fe2+ + Staphyloferrin A <=> Iron bound extracellular staphyloferrin A  (extracellular space)
   Genes: k141_54_19

11. Staphyloferrin B Mediated Iron Acquisition
   Fe2+ + Staphyloferrin B <=> Iron bound extracellular staphyloferrin B  (extracellular space)
   Genes: k141_54_19

12. Hydrogen peroxide reductase (thioredoxin), EC 1.11.1.15, 1.11.1.16
   Hydrogen peroxide + Reduced thioredoxin => 2 H2O + Oxidized thioredoxin  (cytosol)
   Genes: k141_45_49 or k141_51_27 or k141_59_4 or (k141_45_49 and k141_59_4)

13. Thiazole phosphate synthesis
   ATP + L-Cysteine + 1-deoxy-D-xylulose 5-phosphate + L-Tyrosine => 4-Hydroxy-benzyl alcohol + 4-Methyl-5-(2-phosphoethyl)-thiazole + L-Alanine + AMP + CO2 + H2O + Diphosphate + H+  (cytosol)
   Genes: k141_72_80

14. Glycine-cleavage complex
   GcvH N6-(lipoyl)lysine + Glycine + H+ => CO2 + S-Aminomethyldihydrolipoylprotein (gcvH)  (cytosol)
   Genes: k141_59_8

15. Glycine cleavage complex
   S-Aminomethyldihydrolipoylprotein (gcvH) + 5,6,7,8-Tetrahydrofolate => Dihydrolipolprotein (gcvH) + 5,10-Methylenetetrahydrofolate + Ammonium  (cytosol)
   Genes: k141_59_8

16. Glycine-cleavage complex
   Dihydrolipolprotein (gcvH) + NAD+ <=> GcvH N6-(lipoyl)lysine + H+ + NADH  (cytosol)
   Genes: k141_54_99 and k141_59_8

17. GcvH-L complex ADP ribosylation
   N-Lipoyl gcvh-L protein + NAD+ => N-Lipoyl ADP-ribose gcvh-L protein + Nicotinamide  (cytosol)

18. GcvH-L complex reverse ADP ribosylation
   N-Lipoyl ADP-ribose gcvh-L protein + H2O => ADPribose + N-Lipoyl gcvh-L protein + H+  (cytosol)
   Genes: k141_72_24

Subsystem: Cofactor and Prosthetic Group Metabolism